MGYG000311145.gff (ParkinsonLab/ChickenGIT_modeling), a genome-scale metabolic model of an organism or community that the file does not name: subsystems with one or two reactions (part 2 of 2)

1. N-Acetyl-D-glucosamine 1-phosphate 1,6-phosphomutase, EC 5.4.2.3, 2.7.5.2
   N-Acetyl-D-glucosamine 6-phosphate <=> N-Acetyl-D-glucosamine1-phosphate  (cytosol)
   Genes: MGYG000311145_10_2564_1272
Subsystem: chitin derivatives degradation

1. Propane-1,3-diol:NAD+ 1-oxidoreductase, EC 1.1.1.202
   H+ + NADH + Propanal <=> NAD + Optal  (cytosol)
   Genes: MGYG000311145_19_11527_12654 or MGYG000311145_1_6883_8028
2. propane-1,3-diol:NAD+ 1-oxidoreductase, EC 1.1.1.202
   NAD + 1,3-Propanediol <=> H+ + NADH + 3-Hydroxypropanal  (cytosol)
   Genes: MGYG000311145_19_11527_12654 or MGYG000311145_1_6883_8028
Subsystem: glycerol degradation III

1. glutarate-semialdehyde:NAD+ oxidoreductase, EC 1.2.1.20
   H2O + NAD + 5-Oxopentanoate <=> 2 H+ + NADH + Glutarate  (cytosol)
   Genes: MGYG000311145_19_13905_15338
Subsystem: L-lysine degradation IV

1. Phenylacetaldehyde:NAD+ oxidoreductase, EC 1.2.1.5
   H2O + NAD + alpha-Tolualdehyde <=> H+ + NADH + PACT  (cytosol)
   Genes: MGYG000311145_19_13839_15323
Subsystem: phenylethylamine degradation I

1. Phenylacetaldehyde:NAD+ oxidoreductase, EC 1.2.1.5
   H2O + NAD + alpha-Tolualdehyde <=> H+ + NADH + PACT  (cytosol)
   Genes: MGYG000311145_19_13839_15323
Subsystem: L-phenylalanine degradation II (anaerobic)

1. Phenylacetaldehyde:NAD+ oxidoreductase, EC 1.2.1.5
   H2O + NAD + alpha-Tolualdehyde <=> H+ + NADH + PACT  (cytosol)
   Genes: MGYG000311145_19_13839_15323
Subsystem: phenylethylamine degradation II

1. Phenylacetaldehyde:NAD+ oxidoreductase, EC 1.2.1.5
   H2O + NAD + alpha-Tolualdehyde <=> H+ + NADH + PACT  (cytosol)
   Genes: MGYG000311145_19_13839_15323
Subsystem: styrene degradation

1. Phenylacetaldehyde:NAD+ oxidoreductase, EC 1.2.1.5
   H2O + NAD + alpha-Tolualdehyde <=> H+ + NADH + PACT  (cytosol)
   Genes: MGYG000311145_19_13839_15323
Subsystem: phenylethanol degradation

1. p-cumic alcohol:NAD+ oxidoreductase, EC 1.2.1.8
   H2O + NAD + Betaine aldehyde => 2 H+ + NADH + BET  (cytosol)
   Genes: MGYG000311145_19_13902_15332
2. p-Cumic alcohol:NADP+ oxidoreductase, EC 1.2.1.8
   H2O + NADP + Betaine aldehyde <=> 2 H+ + NADPH + BET  (cytosol)
   Genes: MGYG000311145_19_13902_15332
Subsystem: glycine betaine biosynthesis I (Gram-negative bacteria)

1. p-cumic alcohol:NAD+ oxidoreductase, EC 1.2.1.8
   H2O + NAD + Betaine aldehyde => 2 H+ + NADH + BET  (cytosol)
   Genes: MGYG000311145_19_13902_15332
2. p-Cumic alcohol:NADP+ oxidoreductase, EC 1.2.1.8
   H2O + NADP + Betaine aldehyde <=> 2 H+ + NADPH + BET  (cytosol)
   Genes: MGYG000311145_19_13902_15332
Subsystem: choline degradation I

1. p-cumic alcohol:NAD+ oxidoreductase, EC 1.2.1.8
   H2O + NAD + Betaine aldehyde => 2 H+ + NADH + BET  (cytosol)
   Genes: MGYG000311145_19_13902_15332
2. p-Cumic alcohol:NADP+ oxidoreductase, EC 1.2.1.8
   H2O + NADP + Betaine aldehyde <=> 2 H+ + NADPH + BET  (cytosol)
   Genes: MGYG000311145_19_13902_15332
Subsystem: glycine betaine biosynthesis II (Gram-positive bacteria)

1. Propane-1,2-diol:NAD+ 1-oxidoreductase, EC 1.1.1.21, 1.1.1.139
   NADP + 1,2-Propanediol <=> H+ + NADPH + Lactaldehyde  (cytosol)
   Genes: MGYG000311145_28_4195_4857
2. Propane-1,2-diol:NAD+ 1-oxidoreductase, EC 1.1.1.21, 1.1.1.139
   NADP + (2S)-propane-1,2-diol <=> H+ + NADPH + L-Lactaldehyde  (cytosol)
   Genes: MGYG000311145_28_4195_4857
Subsystem: 1,2-propanediol biosynthesis from lactate (engineered)

1. 4-Hydroxyphenylacetaldehyde:NAD+ oxidoreductase, EC 1.2.1.5
   H2O + NAD + 4-Hydroxyphenylacetaldehyde <=> 2 H+ + NADH + 4-Hydroxyphenylacetate  (cytosol)
   Genes: MGYG000311145_19_13839_15323
Subsystem: TYR-DEG-4HPAC

1. 2-Hydroxymuconate semialdehyde:NAD+ 6-oxidoreductase, EC 1.2.1.85
   H2O + NAD + 2-Hydroxymuconic semialdehyde <=> 2 H+ + NADH + 2-Hydroxymuconate  (cytosol)
   Genes: MGYG000311145_19_13905_15338
Subsystem: catechol degradation to 2-hydroxypentadienoate II

1. 2-Hydroxymuconate semialdehyde:NAD+ 6-oxidoreductase, EC 1.2.1.85
   H2O + NAD + 2-Hydroxymuconic semialdehyde <=> 2 H+ + NADH + 2-Hydroxymuconate  (cytosol)
   Genes: MGYG000311145_19_13905_15338
Subsystem: protocatechuate degradation III (para-cleavage pathway)

1. 2-Hydroxymuconate semialdehyde:NAD+ 6-oxidoreductase, EC 1.2.1.85
   H2O + NAD + 2-Hydroxymuconic semialdehyde <=> 2 H+ + NADH + 2-Hydroxymuconate  (cytosol)
   Genes: MGYG000311145_19_13905_15338
Subsystem: 4-amino-3-hydroxybenzoate degradation

1. 2-Hydroxymuconate semialdehyde:NAD+ 6-oxidoreductase, EC 1.2.1.85
   H2O + NAD + 2-Hydroxymuconic semialdehyde <=> 2 H+ + NADH + 2-Hydroxymuconate  (cytosol)
   Genes: MGYG000311145_19_13905_15338
Subsystem: 2,3-dihydroxybenzoate degradation

1. salicylaldehyde:NAD+ oxidoreductase, EC 1.2.1.65
   H2O + NAD + Salicylaldehyde <=> 2 H+ + NADH + SALC  (cytosol)
   Genes: MGYG000311145_19_13905_15338
Subsystem: naphthalene degradation (aerobic)

1. salicylaldehyde:NAD+ oxidoreductase, EC 1.2.1.65
   H2O + NAD + Salicylaldehyde <=> 2 H+ + NADH + SALC  (cytosol)
   Genes: MGYG000311145_19_13905_15338
Subsystem: carbaryl degradation

1. 4-Guanidinobutanal:NAD+ 1-oxidoreductase, EC 1.2.1.54
   H2O + NAD + 4-Guanidinobutanal <=> 2 H+ + NADH + 4-Guanidinobutanoate  (cytosol)
   Genes: MGYG000311145_19_13905_15338
Subsystem: L-arginine degradation VIII (arginine oxidase pathway)

1. 4-Guanidinobutanal:NAD+ 1-oxidoreductase, EC 1.2.1.54
   H2O + NAD + 4-Guanidinobutanal <=> 2 H+ + NADH + 4-Guanidinobutanoate  (cytosol)
   Genes: MGYG000311145_19_13905_15338
Subsystem: L-arginine degradation IX (arginine:pyruvate transaminase pathway)

1. 2-Aminomuconate semialdehyde:NAD+ 6-oxidoreductase, EC 1.2.1.32
   H2O + NAD + 2-Aminomuconate semialdehyde <=> 3 H+ + NADH + o-Aminomuconate  (cytosol)
   Genes: MGYG000311145_19_13905_15338
2. 2-hydroxy-5-methyl-cis,cis-muconic semialdehyde:NAD+ 6-oxidoreductase, EC 1.2.1.32
   H2O + NAD + 2-Hydroxy-5-methyl-cis,cis-muconic semialdehyde <=> 2 H+ + NADH + 2-Hydroxy-5-methyl-cis,cis-muconate  (cytosol)
   Genes: MGYG000311145_19_13905_15338
Subsystem: 4-nitrotoluene degradation II

1. 2-Aminomuconate semialdehyde:NAD+ 6-oxidoreductase, EC 1.2.1.32
   H2O + NAD + 2-Aminomuconate semialdehyde <=> 3 H+ + NADH + o-Aminomuconate  (cytosol)
   Genes: MGYG000311145_19_13905_15338
2. 2-hydroxy-5-methyl-cis,cis-muconic semialdehyde:NAD+ 6-oxidoreductase, EC 1.2.1.32
   H2O + NAD + 2-Hydroxy-5-methyl-cis,cis-muconic semialdehyde <=> 2 H+ + NADH + 2-Hydroxy-5-methyl-cis,cis-muconate  (cytosol)
   Genes: MGYG000311145_19_13905_15338
Subsystem: 4-chloronitrobenzene degradation

1. 2-Aminomuconate semialdehyde:NAD+ 6-oxidoreductase, EC 1.2.1.32
   H2O + NAD + 2-Aminomuconate semialdehyde <=> 3 H+ + NADH + o-Aminomuconate  (cytosol)
   Genes: MGYG000311145_19_13905_15338
2. 2-hydroxy-5-methyl-cis,cis-muconic semialdehyde:NAD+ 6-oxidoreductase, EC 1.2.1.32
   H2O + NAD + 2-Hydroxy-5-methyl-cis,cis-muconic semialdehyde <=> 2 H+ + NADH + 2-Hydroxy-5-methyl-cis,cis-muconate  (cytosol)
   Genes: MGYG000311145_19_13905_15338
Subsystem: 2-amino-3-carboxymuconate semialdehyde degradation to 2-hydroxypentadienoate

1. 2-Aminomuconate semialdehyde:NAD+ 6-oxidoreductase, EC 1.2.1.32
   H2O + NAD + 2-Aminomuconate semialdehyde <=> 3 H+ + NADH + o-Aminomuconate  (cytosol)
   Genes: MGYG000311145_19_13905_15338
2. 2-hydroxy-5-methyl-cis,cis-muconic semialdehyde:NAD+ 6-oxidoreductase, EC 1.2.1.32
   H2O + NAD + 2-Hydroxy-5-methyl-cis,cis-muconic semialdehyde <=> 2 H+ + NADH + 2-Hydroxy-5-methyl-cis,cis-muconate  (cytosol)
   Genes: MGYG000311145_19_13905_15338
Subsystem: 2-aminophenol degradation

1. 5-carboxymethyl-2-hydroxymuconic-semialdehyde:NAD+ oxidoreductase, EC 1.2.1.60
   H2O + NAD + 5-Carboxymethyl-2-hydroxymuconic semialdehyde <=> 2 H+ + NADH + 5-Carboxymethyl-2-hydroxymuconate  (cytosol)
   Genes: MGYG000311145_19_13905_15338
Subsystem: protocatechuate degradation I (meta-cleavage pathway)

1. N-succinyl-L-glutamate 5-semialdehyde:NAD+ oxidoreductase, EC 1.2.1.71
   H2O + NAD + N-Succinyl-L-glutamate 5-semialdehyde <=> 2 H+ + NADH + N-Succinyl-L-glutamate  (cytosol)
   Genes: MGYG000311145_19_13905_15338
Subsystem: L-arginine degradation II (AST pathway)

1. 6-Oxohexanoate:NADP oxidoreductase, EC 1.2.1.63
   H2O + NADP + 6-Oxohexanoate <=> 2 H+ + NADPH + Adipate  (cytosol)
   Genes: MGYG000311145_19_13905_15338
Subsystem: cyclohexanol degradation

1. 6-Oxohexanoate:NADP oxidoreductase, EC 1.2.1.63
   H2O + NADP + 6-Oxohexanoate <=> 2 H+ + NADPH + Adipate  (cytosol)
   Genes: MGYG000311145_19_13905_15338
Subsystem: nylon-6 oligomer degradation

1. 4-(hydroxymethyl)benzenesulfonate:NAD+ oxidoreductase, EC 1.1.1.257
   NAD + 4-Sulfobenzyl alcohol <=> H+ + NADH + 4-Sulfobenzaldehyde  (cytosol)
   Genes: MGYG000311145_19_13905_15338
2. 4-formylbenzenesulfonate:NAD+ oxidoreductase, EC 1.2.1.62
   H2O + NAD + 4-Sulfobenzaldehyde <=> 2 H+ + NADH + 4-Sulfobenzoate  (cytosol)
   Genes: MGYG000311145_19_13905_15338
Subsystem: 4-toluenesulfonate degradation I

1. vanillin:NAD oxidoreductase, EC 1.2.1.67
   H2O + NAD + Vanillin => 2 H+ + NADH + Vanillate  (cytosol)
   Genes: MGYG000311145_19_13905_15338
2. Vanillin: NAD oxidoreductase (34dhbald), EC 1.2.1.67
   H2O + NAD + Protocatechualdehyde <=> H+ + NADH + Protocatechuate  (cytosol)
   Genes: MGYG000311145_19_13905_15338
Subsystem: 4-coumarate degradation (anaerobic)

1. vanillin:NAD oxidoreductase, EC 1.2.1.67
   H2O + NAD + Vanillin => 2 H+ + NADH + Vanillate  (cytosol)
   Genes: MGYG000311145_19_13905_15338
2. Vanillin: NAD oxidoreductase (34dhbald), EC 1.2.1.67
   H2O + NAD + Protocatechualdehyde <=> H+ + NADH + Protocatechuate  (cytosol)
   Genes: MGYG000311145_19_13905_15338
Subsystem: vanillin and vanillate degradation I

1. vanillin:NAD oxidoreductase, EC 1.2.1.67
   H2O + NAD + Vanillin => 2 H+ + NADH + Vanillate  (cytosol)
   Genes: MGYG000311145_19_13905_15338
2. Vanillin: NAD oxidoreductase (34dhbald), EC 1.2.1.67
   H2O + NAD + Protocatechualdehyde <=> H+ + NADH + Protocatechuate  (cytosol)
   Genes: MGYG000311145_19_13905_15338
Subsystem: vanillin and vanillate degradation II

1. vanillin:NAD oxidoreductase, EC 1.2.1.67
   H2O + NAD + Vanillin => 2 H+ + NADH + Vanillate  (cytosol)
   Genes: MGYG000311145_19_13905_15338
2. Vanillin: NAD oxidoreductase (34dhbald), EC 1.2.1.67
   H2O + NAD + Protocatechualdehyde <=> H+ + NADH + Protocatechuate  (cytosol)
   Genes: MGYG000311145_19_13905_15338
Subsystem: 4-coumarate degradation (aerobic)

1. vanillin:NAD oxidoreductase, EC 1.2.1.67
   H2O + NAD + Vanillin => 2 H+ + NADH + Vanillate  (cytosol)
   Genes: MGYG000311145_19_13905_15338
2. Vanillin: NAD oxidoreductase (34dhbald), EC 1.2.1.67
   H2O + NAD + Protocatechualdehyde <=> H+ + NADH + Protocatechuate  (cytosol)
   Genes: MGYG000311145_19_13905_15338
Subsystem: trans-caffeate degradation (aerobic)

1. sulfoacetaldehyde:NAD+ oxidoreductase, EC 1.2.1.73
   H2O + NAD + Sulfoacetaldehyde <=> 2 H+ + NADH + Sulfoacetate  (cytosol)
   Genes: MGYG000311145_19_13905_15338
Subsystem: sulfoacetaldehyde degradation II

1. pyruvate ferredoxin oxidoreductase, EC 1.2.7.1
   H+ + Acetyl-CoA + CO2 + 2 Reducedferredoxin <=> Pyruvate + CoA + 2 Oxidizedferredoxin  (cytosol)
Subsystem: pyruvate fermentation to butanoate

1. pyruvate ferredoxin oxidoreductase, EC 1.2.7.1
   H+ + Acetyl-CoA + CO2 + 2 Reducedferredoxin <=> Pyruvate + CoA + 2 Oxidizedferredoxin  (cytosol)
Subsystem: reductive TCA cycle I

1. pyruvate ferredoxin oxidoreductase, EC 1.2.7.1
   H+ + Acetyl-CoA + CO2 + 2 Reducedferredoxin <=> Pyruvate + CoA + 2 Oxidizedferredoxin  (cytosol)
Subsystem: incomplete reductive TCA cycle

1. pyruvate ferredoxin oxidoreductase, EC 1.2.7.1
   H+ + Acetyl-CoA + CO2 + 2 Reducedferredoxin <=> Pyruvate + CoA + 2 Oxidizedferredoxin  (cytosol)
Subsystem: reductive TCA cycle II

1. pyruvate ferredoxin oxidoreductase, EC 1.2.7.1
   H+ + Acetyl-CoA + CO2 + 2 Reducedferredoxin <=> Pyruvate + CoA + 2 Oxidizedferredoxin  (cytosol)
Subsystem: pyruvate fermentation to acetone

1. pyruvate ferredoxin oxidoreductase, EC 1.2.7.1
   H+ + Acetyl-CoA + CO2 + 2 Reducedferredoxin <=> Pyruvate + CoA + 2 Oxidizedferredoxin  (cytosol)
Subsystem: pyruvate fermentation to hexanol (engineered)

1. pyruvate ferredoxin oxidoreductase, EC 1.2.7.1
   H+ + Acetyl-CoA + CO2 + 2 Reducedferredoxin <=> Pyruvate + CoA + 2 Oxidizedferredoxin  (cytosol)
Subsystem: isopropanol biosynthesis (engineered)

1. pyruvate ferredoxin oxidoreductase, EC 1.2.7.1
   H+ + Acetyl-CoA + CO2 + 2 Reducedferredoxin <=> Pyruvate + CoA + 2 Oxidizedferredoxin  (cytosol)
Subsystem: PWY-8189

1. pyruvate ferredoxin oxidoreductase, EC 1.2.7.1
   H+ + Acetyl-CoA + CO2 + 2 Reducedferredoxin <=> Pyruvate + CoA + 2 Oxidizedferredoxin  (cytosol)
Subsystem: PWY-8275

1. pyruvate ferredoxin oxidoreductase, EC 1.2.7.1
   H+ + Acetyl-CoA + CO2 + 2 Reducedferredoxin <=> Pyruvate + CoA + 2 Oxidizedferredoxin  (cytosol)
Subsystem: PYR-ACCOA-FROX

1. L-Serine:tRNA(Ser) ligase (AMP-forming), EC 6.1.1.11
   ATP + L-Serine + tRNA(Ser) <=> 2 H+ + AMP + PPi + L-Seryl-tRNA(Ser)  (cytosol)
   Genes: MGYG000311145_4_60081_61337
Subsystem: L-selenocysteine biosynthesis I (bacteria)

1. tRNA-guanine:queuine tRNA-ribosyltransferase, EC 2.4.2.29
   Base Q + tRNA guanine <=> H+ + Guanine + tRNA queuine  (cytosol)
   Genes: MGYG000311145_1_112388_113449
Subsystem: queuosine biosynthesis

1. tRNA-guanine:queuine tRNA-ribosyltransferase, EC 2.4.2.29
   Base Q + tRNA guanine <=> H+ + Guanine + tRNA queuine  (cytosol)
   Genes: MGYG000311145_1_112388_113449
Subsystem: queuosine biosynthesis III (queuosine salvage)

1. Dodecanoyl-[acyl-carrier-protein] hydrolase, EC 3.1.2.21
   H2O + Dodecanoyl-ACP => H+ + ddca + ACP  (cytosol)
   Genes: MGYG000311145_8_18136_20136
Subsystem: acyl-[acyl-carrier protein] thioesterase pathway

1. Dodecanoyl-[acyl-carrier-protein] hydrolase, EC 3.1.2.21
   H2O + Dodecanoyl-ACP => H+ + ddca + ACP  (cytosol)
   Genes: MGYG000311145_8_18136_20136
Subsystem: palmitoleate biosynthesis II (plants and bacteria)

1. Dodecanoyl-[acyl-carrier-protein] hydrolase, EC 3.1.2.21
   H2O + Dodecanoyl-ACP => H+ + ddca + ACP  (cytosol)
   Genes: MGYG000311145_8_18136_20136
Subsystem: palmitate biosynthesis II (type II fatty acid synthase)

1. Dodecanoyl-[acyl-carrier-protein] hydrolase, EC 3.1.2.21
   H2O + Dodecanoyl-ACP => H+ + ddca + ACP  (cytosol)
   Genes: MGYG000311145_8_18136_20136
Subsystem: cis-vaccenate biosynthesis

1. Dodecanoyl-[acyl-carrier-protein] hydrolase, EC 3.1.2.21
   H2O + Dodecanoyl-ACP => H+ + ddca + ACP  (cytosol)
   Genes: MGYG000311145_8_18136_20136
Subsystem: stearate biosynthesis II (bacteria and plants)

1. Dodecanoyl-[acyl-carrier-protein] hydrolase, EC 3.1.2.21
   H2O + Dodecanoyl-ACP => H+ + ddca + ACP  (cytosol)
   Genes: MGYG000311145_8_18136_20136
Subsystem: palmitate biosynthesis I (type I fatty acid synthase)

1. Dodecanoyl-[acyl-carrier-protein] hydrolase, EC 3.1.2.21
   H2O + Dodecanoyl-ACP => H+ + ddca + ACP  (cytosol)
   Genes: MGYG000311145_8_18136_20136
Subsystem: palmitoleate biosynthesis I (from (5Z)-dodec-5-enoate)

1. Dodecanoyl-[acyl-carrier-protein] hydrolase, EC 3.1.2.21
   H2O + Dodecanoyl-ACP => H+ + ddca + ACP  (cytosol)
   Genes: MGYG000311145_8_18136_20136
Subsystem: bacterial bioluminescence

1. Dodecanoyl-[acyl-carrier-protein] hydrolase, EC 3.1.2.21
   H2O + Dodecanoyl-ACP => H+ + ddca + ACP  (cytosol)
   Genes: MGYG000311145_8_18136_20136
Subsystem: mycobacterial sulfolipid biosynthesis

1. Dodecanoyl-[acyl-carrier-protein] hydrolase, EC 3.1.2.21
   H2O + Dodecanoyl-ACP => H+ + ddca + ACP  (cytosol)
   Genes: MGYG000311145_8_18136_20136
Subsystem: anteiso-branched-chain fatty acid biosynthesis

1. Dodecanoyl-[acyl-carrier-protein] hydrolase, EC 3.1.2.21
   H2O + Dodecanoyl-ACP => H+ + ddca + ACP  (cytosol)
   Genes: MGYG000311145_8_18136_20136
Subsystem: odd iso-branched-chain fatty acid biosynthesis

1. Dodecanoyl-[acyl-carrier-protein] hydrolase, EC 3.1.2.21
   H2O + Dodecanoyl-ACP => H+ + ddca + ACP  (cytosol)
   Genes: MGYG000311145_8_18136_20136
Subsystem: even iso-branched-chain fatty acid biosynthesis

1. Dodecanoyl-[acyl-carrier-protein] hydrolase, EC 3.1.2.21
   H2O + Dodecanoyl-ACP => H+ + ddca + ACP  (cytosol)
   Genes: MGYG000311145_8_18136_20136
Subsystem: PWY-8279

1. Dodecanoyl-[acyl-carrier-protein] hydrolase, EC 3.1.2.21
   H2O + Dodecanoyl-ACP => H+ + ddca + ACP  (cytosol)
   Genes: MGYG000311145_8_18136_20136
Subsystem: stearate biosynthesis IV

1. L-Glutamate:tRNA(Glu) ligase (AMP-forming), EC 6.1.1.24
   ATP + L-Glutamate + tRNA-Glu => H+ + AMP + PPi + L-Glutamyl-tRNA-Glu  (cytosol)
   Genes: MGYG000311145_2_70962_69355
Subsystem: tetrapyrrole biosynthesis I (from glutamate)

1. (R)-Acetoin:NAD+ oxidoreductase, EC 1.1.1.303
   NAD + (-)-acetoin <=> H+ + NADH + DTYL  (cytosol)
   Genes: MGYG000311145_33_761_1435
Subsystem: pyruvate fermentation to (R)-acetoin I

1. BAI3OXO-OXRED-RXN, EC 1.3.1.115
   NAD + 3-dehydrocholoyl-CoA => H+ + NADH + 3-dehydro-delta4-choloyl-CoA  (cytosol)
   Genes: MGYG000311145_4_31609_33588
2. 3-oxocholoyl-CoA 4-desaturase, EC 1.3.1.115
   NAD + 3-dehydrochenodeoxycholoyl-CoA <=> H+ + NADH + 7alpha-hydroxy-3-oxochol-4-en-24-oyl-CoA  (cytosol)
   Genes: MGYG000311145_4_31609_33588
Subsystem: bile acid 7alpha-dehydroxylation

1. RXN-9787, EC 2.8.1.7
   L-Cysteine + a [ThiI sulfur-carrier protein]-L-cysteine => L-Alanine + a ThiI persulfide  (cytosol)
   Genes: MGYG000311145_1_120529_119375 or MGYG000311145_1_98613_99677
2. RXN-9788, EC 2.8.1.7
   2 Reducedferredoxin + a ThiI persulfide + Adenylated-ThiS-Proteins => AMP + 2 Oxidizedferredoxin + a [ThiI sulfur-carrier protein]-L-cysteine + C-terminal Gly-NH-CH(2)-C(O)SH residue  (cytosol)
   Genes: MGYG000311145_1_120529_119375 or MGYG000311145_1_98613_99677
Subsystem: L-alanine biosynthesis III

1. RXN-9787, EC 2.8.1.7
   L-Cysteine + a [ThiI sulfur-carrier protein]-L-cysteine => L-Alanine + a ThiI persulfide  (cytosol)
   Genes: MGYG000311145_1_120529_119375 or MGYG000311145_1_98613_99677
2. RXN-9788, EC 2.8.1.7
   2 Reducedferredoxin + a ThiI persulfide + Adenylated-ThiS-Proteins => AMP + 2 Oxidizedferredoxin + a [ThiI sulfur-carrier protein]-L-cysteine + C-terminal Gly-NH-CH(2)-C(O)SH residue  (cytosol)
   Genes: MGYG000311145_1_120529_119375 or MGYG000311145_1_98613_99677
Subsystem: molybdopterin biosynthesis

1. RXN-9787, EC 2.8.1.7
   L-Cysteine + a [ThiI sulfur-carrier protein]-L-cysteine => L-Alanine + a ThiI persulfide  (cytosol)
   Genes: MGYG000311145_1_120529_119375 or MGYG000311145_1_98613_99677
2. RXN-9788, EC 2.8.1.7
   2 Reducedferredoxin + a ThiI persulfide + Adenylated-ThiS-Proteins => AMP + 2 Oxidizedferredoxin + a [ThiI sulfur-carrier protein]-L-cysteine + C-terminal Gly-NH-CH(2)-C(O)SH residue  (cytosol)
   Genes: MGYG000311145_1_120529_119375 or MGYG000311145_1_98613_99677
Subsystem: thiazole component of thiamine diphosphate biosynthesis II

1. RXN-9787, EC 2.8.1.7
   L-Cysteine + a [ThiI sulfur-carrier protein]-L-cysteine => L-Alanine + a ThiI persulfide  (cytosol)
   Genes: MGYG000311145_1_120529_119375 or MGYG000311145_1_98613_99677
2. RXN-9788, EC 2.8.1.7
   2 Reducedferredoxin + a ThiI persulfide + Adenylated-ThiS-Proteins => AMP + 2 Oxidizedferredoxin + a [ThiI sulfur-carrier protein]-L-cysteine + C-terminal Gly-NH-CH(2)-C(O)SH residue  (cytosol)
   Genes: MGYG000311145_1_120529_119375 or MGYG000311145_1_98613_99677
Subsystem: thiazole component of thiamine diphosphate biosynthesis I

1. RXN-9787, EC 2.8.1.7
   L-Cysteine + a [ThiI sulfur-carrier protein]-L-cysteine => L-Alanine + a ThiI persulfide  (cytosol)
   Genes: MGYG000311145_1_120529_119375 or MGYG000311145_1_98613_99677
2. RXN-9788, EC 2.8.1.7
   2 Reducedferredoxin + a ThiI persulfide + Adenylated-ThiS-Proteins => AMP + 2 Oxidizedferredoxin + a [ThiI sulfur-carrier protein]-L-cysteine + C-terminal Gly-NH-CH(2)-C(O)SH residue  (cytosol)
   Genes: MGYG000311145_1_120529_119375 or MGYG000311145_1_98613_99677
Subsystem: [2Fe-2S] iron-sulfur cluster biosynthesis

1. RXN-9787, EC 2.8.1.7
   L-Cysteine + a [ThiI sulfur-carrier protein]-L-cysteine => L-Alanine + a ThiI persulfide  (cytosol)
   Genes: MGYG000311145_1_120529_119375 or MGYG000311145_1_98613_99677
2. RXN-9788, EC 2.8.1.7
   2 Reducedferredoxin + a ThiI persulfide + Adenylated-ThiS-Proteins => AMP + 2 Oxidizedferredoxin + a [ThiI sulfur-carrier protein]-L-cysteine + C-terminal Gly-NH-CH(2)-C(O)SH residue  (cytosol)
   Genes: MGYG000311145_1_120529_119375 or MGYG000311145_1_98613_99677
Subsystem: tRNA-uridine 2-thiolation and selenation (bacteria)

1. RXN-9787, EC 2.8.1.7
   L-Cysteine + a [ThiI sulfur-carrier protein]-L-cysteine => L-Alanine + a ThiI persulfide  (cytosol)
   Genes: MGYG000311145_1_120529_119375 or MGYG000311145_1_98613_99677
2. RXN-9788, EC 2.8.1.7
   2 Reducedferredoxin + a ThiI persulfide + Adenylated-ThiS-Proteins => AMP + 2 Oxidizedferredoxin + a [ThiI sulfur-carrier protein]-L-cysteine + C-terminal Gly-NH-CH(2)-C(O)SH residue  (cytosol)
   Genes: MGYG000311145_1_120529_119375 or MGYG000311145_1_98613_99677
Subsystem: bis(guanylyl molybdopterin) cofactor sulfurylation

1. RXN-9787, EC 2.8.1.7
   L-Cysteine + a [ThiI sulfur-carrier protein]-L-cysteine => L-Alanine + a ThiI persulfide  (cytosol)
   Genes: MGYG000311145_1_120529_119375 or MGYG000311145_1_98613_99677
2. RXN-9788, EC 2.8.1.7
   2 Reducedferredoxin + a ThiI persulfide + Adenylated-ThiS-Proteins => AMP + 2 Oxidizedferredoxin + a [ThiI sulfur-carrier protein]-L-cysteine + C-terminal Gly-NH-CH(2)-C(O)SH residue  (cytosol)
   Genes: MGYG000311145_1_120529_119375 or MGYG000311145_1_98613_99677
Subsystem: cytidylyl molybdenum cofactor sulfurylation

1. RXN-9787, EC 2.8.1.7
   L-Cysteine + a [ThiI sulfur-carrier protein]-L-cysteine => L-Alanine + a ThiI persulfide  (cytosol)
   Genes: MGYG000311145_1_120529_119375 or MGYG000311145_1_98613_99677
2. RXN-9788, EC 2.8.1.7
   2 Reducedferredoxin + a ThiI persulfide + Adenylated-ThiS-Proteins => AMP + 2 Oxidizedferredoxin + a [ThiI sulfur-carrier protein]-L-cysteine + C-terminal Gly-NH-CH(2)-C(O)SH residue  (cytosol)
   Genes: MGYG000311145_1_120529_119375 or MGYG000311145_1_98613_99677
Subsystem: THIAZOLE-SYN-GS1

1. 3-dehydro-bile acid Δ4,6-reductase, EC 1.3.1.116
   H+ + NADH + 12alpha-Hydroxy-3-oxochola-4,6-dienoate => NAD + 12-alpha-hydroxy-3 oxochol-4-enoate  (cytosol)
   Genes: MGYG000311145_4_31597_33639
2. 3-dehydro-bile acid Δ4,6-reductase, EC 1.3.1.116
   H+ + NADH + 3-oxochol-4,6-dienoate-c0 => NAD + 3-oxochol-4-en-24-oate-c0  (cytosol)
   Genes: MGYG000311145_4_31597_33639
Subsystem: bile acid 7beta-dehydroxylation